Pathway: Steroid biosynthesis - Burkholderia mallei 6
KEGG pathway bmae00100
Organism: Burkholderia mallei 6 (Prokaryotes > Bacteria > Betaproteobacteria > Burkholderia)
Genes are placed on KEGG's reference pathway by orthology. The organism may not use every step.
Class: Metabolism > Lipid metabolism

## Reactions
trans,trans-Farnesyl diphosphate => Presqualene diphosphate. 2 trans,trans-Farnesyl diphosphate <=> Diphosphate + Presqualene diphosphate (R00702, EC 2.5.1.21). Catalysed by farnesyl-diphosphate farnesyltransferase: DM78_4853.
Presqualene diphosphate => Squalene. Presqualene diphosphate + NADPH + H+ <=> Diphosphate + Squalene + NADP+ (R02872, EC 2.5.1.21). Catalysed by farnesyl-diphosphate farnesyltransferase: DM78_4853.
